1403335.5 (emmamglass/PATHGENN): Pyrimidine metabolism
Organism: Porphyromonas gingivalis 381
58 reactions and 41 genes.
The model file names no subsystems; reactions are grouped by the subsystem or pathway that their identifiers have in BiGG, VMH, KEGG or MetaCyc, so a group may be only a fragment of its pathway.
The model names genes by KEGG entries, such as pgn:PGN_1443. These are probably homologs, not this organism's own genes.

1. CARBPSYN-RXN, EC 6.3.5.5
   L-Glutamine + H2CO3 + H2O + 2 ATP -> L-Glutamate + Carbamoylphosphate + 2 ADP + Phosphate + 2 H+  (cytosol)
   Genes: pgn:PGN_1443 or pgn:PGN_1444 or haxi:HAALTHF_04080n

2. ASPCARBTRANS-RXN, EC 2.1.3.2
   L-Aspartate + Carbamoylphosphate -> N-Carbamoyl-L-aspartate + Phosphate + H+  (cytosol)
   Genes: pgi:PG_0358 or pgn:PGN_1604

3. Dihydroorotase, EC 3.5.2.3
   H+ + N-Carbamoyl-L-aspartate <-> S-Dihydroorotate + H2O  (cytosol)
   Genes: pgn:PGN_1027

4. Dihydroorotate Dehydrogenase (Ambiguous), EC 1.3.3.1, 1.3.98.1
   O2 + S-Dihydroorotate -> Orotate + H2O2  (cytosol)
   Genes: pgn:PGN_1999

5. (S)-Dihydroorotate:Nad+ Oxidoreductase, EC 1.3.1.14, 1.3.3.2
   NAD + S-Dihydroorotate <-> NADH + H+ + Orotate  (cytosol)
   Genes: pgt:PGTDC60_1143

6. OPRT, EC 2.4.2.10
   PPi + H+ + Orotidylic acid <-> PRPP + Orotate  (cytosol)
   Genes: pgn:PGN_1140

7. UMP diphosphorylase, EC 2.4.2.9
   Uracil + PRPP -> PPi + H+ + UMP  (cytosol)
   Genes: pgi:PG_0752

8. ITP:uridine 5'-phosphotransferase, EC 2.7.1.48
   ITP + Uridine <-> IDP + H+ + UMP  (cytosol)
   Genes: pgi:PG_1781 or pgn:PGN_0375

9. ITP:cytidine 5'-phosphotransferase, EC 2.7.1.48
   ITP + Cytidine <-> CMP + H+ + IDP  (cytosol)
   Genes: pgi:PG_1781 or pgn:PGN_0375

10. dUTP:uridine 5'-phosphotransferase, EC 2.7.1.48
   dUTP + Uridine <-> H+ + UMP + dUDP  (cytosol)
   Genes: pgi:PG_1781 or pgn:PGN_0375

11. dGTP:uridine 5'-phosphotransferase, EC 2.7.1.48
   dGTP + Uridine <-> H+ + UMP + dGDP  (cytosol)
   Genes: pgi:PG_1781 or pgn:PGN_0375

12. GTP:uridine 5'-phosphotransferase, EC 2.7.1.48
   GTP + Uridine <-> GDP + H+ + UMP  (cytosol)
   Genes: pgi:PG_1781 or pgn:PGN_0375

13. UTP:uridine 5'-phosphotransferase, EC 2.7.1.48
   UTP + Uridine <-> UDP + H+ + UMP  (cytosol)
   Genes: pgi:PG_1781 or pgn:PGN_0375

14. dCTP:uridine 5'-phosphotransferase, EC 2.7.1.48
   Uridine + dCTP <-> H+ + UMP + dCDP  (cytosol)
   Genes: pgi:PG_1781 or pgn:PGN_0375

15. dTTP:uridine 5'-phosphotransferase, EC 2.7.1.48
   Uridine + TTP <-> H+ + UMP + dTDP  (cytosol)
   Genes: pgi:PG_1781 or pgn:PGN_0375

16. ATP:uridine 5'-phosphotransferase, EC 2.7.1.48
   ATP + Uridine <-> ADP + H+ + UMP  (cytosol)
   Genes: pgi:PG_1781 or pgn:PGN_0375

17. dATP:uridine 5'-phosphotransferase, EC 2.7.1.48
   dATP + Uridine <-> H+ + UMP + dADP  (cytosol)
   Genes: pgi:PG_1781 or pgn:PGN_0375

18. Rxnqt-4150, EC 3.1.3.5
   H2O + UMP -> Phosphate + Uridine  (cytosol)
   Genes: pgi:PG_2163 or csh:Closa_3590 or bxy:BXY_10430

19. Uridine:Phosphate Alpha-D-Ribosyltransferase, EC 2.4.2.2, 2.4.2.3
   Uridine + Phosphate <-> Uracil + Ribose 1-phosphate  (cytosol)
   Genes: pgi:PG_1371

20. deoxyuridine:orthophosphate 2-deoxy-D-ribosyltransferase, EC 2.4.2.1, 2.4.2.23, 2.4.2.3
   Deoxyuridine + Phosphate <-> Uracil + deoxyribose-1-phosphate  (cytosol)
   Genes: pgi:PG_1371 or pgi:PG_0558

21. 5,6-Dihydrouracil:NAD+ oxidoreductase, EC 1.3.1.1
   Hydrouracil + NAD <-> NADH + H+ + Uracil  (cytosol)
   Genes: cpor:BED41_04860

22. Cytidine Deaminase, EC 3.5.4.5
   H2O + H+ + Cytidine <-> NH3 + Uridine  (cytosol)
   Genes: pgi:PG_0030

23. Ump Kinase, EC 2.7.4.14, 2.7.4.22, 2.7.4.4
   ATP + H+ + UMP <-> ADP + UDP  (cytosol)
   Genes: pgi:PG_1902 or pgn:PGN_0646

24. dATP:cytidine 5'-phosphotransferase, EC 2.7.1.48
   dATP + Cytidine <-> CMP + H+ + dADP  (cytosol)
   Genes: pgi:PG_1781 or pgn:PGN_0375

25. dTTP:cytidine 5'-phosphotransferase, EC 2.7.1.48
   TTP + Cytidine <-> dTDP + CMP + H+  (cytosol)
   Genes: pgi:PG_1781 or pgn:PGN_0375

26. ATP:dTMP phosphotransferase, EC 2.7.4.12, 2.7.4.13, 2.7.4.9
   ATP + H+ + dTMP <-> ADP + dTDP  (cytosol)

27. 2'-Deoxycytidine diphosphate:oxidized-thioredoxin 2'-oxidoreductase, EC 1.17.4.1
   CDP + trdrd <-> dCDP + H2O + trdox  (cytosol)
   Genes: erb:A4V01_17815 or pgn:PGN_1226

28. dCTP:cytidine 5'-phosphotransferase, EC 2.7.1.48
   dCTP + Cytidine <-> CMP + H+ + dCDP  (cytosol)
   Genes: pgi:PG_1781 or pgn:PGN_0375

29. Cytidylate Kinase, EC 2.7.4.14, 2.7.4.25
   ATP + H+ + dCMP <-> ADP + dCDP  (cytosol)
   Genes: pgn:PGN_0646

30. 2'-Deoxyuridine 5'-diphosphate:oxidized-thioredoxin, EC 1.17.4.1
   UDP + trdrd <-> dUDP + trdox + H2O  (cytosol)
   Genes: erb:A4V01_17815 or pgn:PGN_1226

31. dUTP:cytidine 5'-phosphotransferase, EC 2.7.1.48
   dUTP + Cytidine <-> CMP + H+ + dUDP  (cytosol)
   Genes: pgi:PG_1781 or pgn:PGN_0375

32. Thioredoxin Reductase (Nadph), EC 1.6.4.5, 1.8.1.9
   NADPH + H+ + trdox <-> NADP + trdrd  (cytosol)
   Genes: mthn:4412656_02447 or pgi:PG_1134 or mul:MUL_1479 or git:C6V83_10585 or tnr:Thena_0898

33. dGTP:cytidine 5'-phosphotransferase, EC 2.7.1.48
   dGTP + Cytidine <-> CMP + H+ + dGDP  (cytosol)
   Genes: pgi:PG_1781 or pgn:PGN_0375

34. 3-Hydroxypropionate:Nadp+ Oxidoreductase, EC 1.1.1.-, 1.1.1.298
   Hydracrylic acid + NADP <-> 3-Oxopropanoate + NADPH + H+  (cytosol)
   Genes: pcre:NCTC12858_00599 or mmas:MYMAC_006564

35. 5,6-Dihydrothymine:NAD+ oxidoreductase, EC 1.3.1.1
   Dihydrothymine + NAD <-> Thymine + NADH + H+  (cytosol)
   Genes: cpor:BED41_04860

36. 5-Methylcytosine aminohydrolase, EC 3.5.4.1
   5-Methylcytosine + H2O + H+ <-> Thymine + NH3  (cytosol)
   Genes: loki:Lokiarch_40350

37. ODCase, EC 4.1.1.23
   Orotidylic acid + H+ -> CO2 + UMP  (cytosol)
   Genes: pgn:PGN_2021

38. Dutp Pyrophosphatase, EC 3.6.1.19, 3.6.1.23
   H2O + dUTP -> PPi + 2 H+ + dUMP  (cytosol)
   Genes: pgn:PGN_0997 or pgn:PGN_0510 or pgi:PG_1703

39. 5,10-Methylenetetrahydrofolate:dUMP C-methyltransferase, EC 2.1.1.45
   5-10-Methylenetetrahydrofolate + dUMP -> dTMP + Dihydrofolate  (cytosol)
   Genes: lbj:LBJ_0746 or pgi:PG_2060

40. 5'-nucleotidase (dTMP), EC 3.1.3.35, 3.1.3.5
   H2O + dTMP -> Thymidine + Phosphate  (cytosol)
   Genes: pgi:PG_2163 or csh:Closa_3590 or bxy:BXY_10430

41. ATP:thymidine 5'-phosphotransferase, EC 2.7.1.21
   Thymidine + ATP <-> dTMP + ADP + H+  (cytosol)
   Genes: pgn:PGN_1022

42. 5'-Nucleotidase (Dump), EC 3.1.3.5
   H2O + dUMP -> Phosphate + Deoxyuridine  (cytosol)
   Genes: pgi:PG_2163 or csh:Closa_3590 or bxy:BXY_10430

43. Deoxycytidine aminohydrolase, EC 3.5.4.14, 3.5.4.5
   H2O + H+ + Deoxycytidine <-> NH3 + Deoxyuridine  (cytosol)
   Genes: pgi:PG_0030

44. ATP:deoxyuridine 5'-phosphotransferase, EC 2.7.1.21
   ATP + Deoxyuridine <-> ADP + H+ + dUMP  (cytosol)
   Genes: pgn:PGN_1022

45. Dcmp Aminohydrolase, EC 3.5.4.12
   H2O + H+ + dCMP <-> NH3 + dUMP  (cytosol)
   Genes: pgi:PG_1856

46. 5'-Nucleotidase (Dcmp), EC 3.1.3.-, 3.1.3.5
   dCMP + H2O -> Deoxycytidine + Phosphate  (cytosol)
   Genes: pgi:PG_2163 or csh:Closa_3590 or bxy:BXY_10430

47. Cytidine-5'-Monophosphate Phosphohydrolase, EC 3.1.3.5, 3.1.3.91
   H2O + CMP -> Phosphate + Cytidine  (cytosol)
   Genes: pgi:PG_2163 or csh:Closa_3590 or bxy:BXY_10430

48. UTP:cytidine 5'-phosphotransferase, EC 2.7.1.48
   UTP + Cytidine <-> UDP + CMP + H+  (cytosol)
   Genes: pgi:PG_1781 or pgn:PGN_0375

49. ATP:cytidine 5'-phosphotransferase, EC 2.7.1.-, 2.7.1.213, 2.7.1.48
   ATP + Cytidine <-> ADP + CMP + H+  (cytosol)
   Genes: pgi:PG_1781 or pgn:PGN_0375

50. GTP:cytidine 5'-phosphotransferase, EC 2.7.1.-, 2.7.1.48
   GTP + Cytidine <-> GDP + CMP + H+  (cytosol)
   Genes: pgi:PG_1781 or pgn:PGN_0375

51. 2',3'-Cyclic UMP 3'-nucleotidohydrolase, EC 3.1.4.16
   2',3'-Cyclic UMP + H2O <-> 3'-UMP + H+  (cytosol)
   Genes: pgn:PGN_0282

52. 3'-nucleotidase (3'-UMP), EC 3.1.3.6
   H2O + 3'-UMP -> Phosphate + Uridine  (cytosol)
   Genes: pgn:PGN_0282

53. 2',3'-Cyclic CMP 3'-nucleotidohydrolase, EC 3.1.4.16
   2',3'-Cyclic CMP + H2O <-> 3'-CMP + H+  (cytosol)
   Genes: pgn:PGN_0282

54. 3'-nucleotidase (3'-cMP), EC 3.1.3.6
   H2O + 3'-CMP -> Phosphate + Cytidine  (cytosol)
   Genes: pgn:PGN_0282

55. Cytidylate Kinase, EC 2.7.4.14, 2.7.4.25
   ATP + CMP + H+ <-> ADP + CDP  (cytosol)
   Genes: pgn:PGN_0646

56. CTP synthase, EC 6.3.4.2
   H2O + ATP + L-Glutamine + UTP -> ADP + Phosphate + L-Glutamate + CTP + 2 H+  (cytosol)
   Genes: pgn:PGN_1447

57. Utp:Ammonia Ligase (Adp-Forming), EC 6.3.4.2
   ATP + NH3 + UTP -> ADP + Phosphate + CTP + 2 H+  (cytosol)
   Genes: pgn:PGN_1447

58. Cytosine aminohydrolase, EC 3.5.4.1
   Cytosine + H2O + H+ -> NH3 + Uracil  (cytosol)
   Genes: loki:Lokiarch_40350

Genes: pgi:PG_1371, pgi:PG_0558, pgn:PGN_1443, pgn:PGN_1444, haxi:HAALTHF_04080n, erb:A4V01_17815, pgn:PGN_1226, pcre:NCTC12858_00599, mmas:MYMAC_006564, mthn:4412656_02447, pgi:PG_1134, mul:MUL_1479, git:C6V83_10585, tnr:Thena_0898, cpor:BED41_04860, pgn:PGN_2021, lbj:LBJ_0746, pgi:PG_2060, pgi:PG_1781, pgn:PGN_0375, pgi:PG_0358, pgn:PGN_1604, pgn:PGN_0997, pgn:PGN_0510, pgi:PG_1703, pgi:PG_2163, csh:Closa_3590, bxy:BXY_10430, pgi:PG_1902, pgn:PGN_0646, pgn:PGN_1027, pgn:PGN_0282, pgi:PG_0752, pgn:PGN_1999, pgi:PG_0030, pgt:PGTDC60_1143, pgn:PGN_1447, pgn:PGN_1140, pgi:PG_1856, pgn:PGN_1022, loki:Lokiarch_40350